A KEGG organism pathway
Organism: Nitrospira tepida (Prokaryotes > Bacteria > Nitrospirota > Nitrospira) (part 1 of 2)
The steps and any description are KEGG's general ones. This genome's genes are matched to them by orthology.

## Reaction sequence 1
1) beta-D-Glucose 6-phosphate <=> D-Glucono-1,5-lactone 6-phosphate. beta-D-Glucose 6-phosphate + NADP+ <=> D-Glucono-1,5-lactone 6-phosphate + NADPH + H+ (R02736, EC 1.1.1.363, 1.1.1.49). Catalysed by glucose-6-phosphate 1-dehydrogenase: DNFV4_01905, DNFV4_02574, DNFV4_03784. Alternatively: beta-D-Glucose 6-phosphate + NAD+ <=> D-Glucono-1,5-lactone 6-phosphate + NADH + H+ (R10907, EC 1.1.1.363). Catalysed by glucose-6-phosphate 1-dehydrogenase: DNFV4_01905, DNFV4_02574, DNFV4_03784.
2) D-Glucono-1,5-lactone 6-phosphate <=> 6-Phospho-D-gluconate. D-Glucono-1,5-lactone 6-phosphate + H2O <=> 6-Phospho-D-gluconate (R02035, EC 3.1.1.31). Catalysed by 6-phosphogluconolactonase: DNFV4_00556.
3) 6-Phospho-D-gluconate <=> D-Ribulose 5-phosphate. 6-Phospho-D-gluconate + NADP+ <=> D-Ribulose 5-phosphate + CO2 + NADPH + H+ (R01528, EC 1.1.1.44). Catalysed by 6-phosphogluconate dehydrogenase: DNFV4_02575. Alternatively: 6-Phospho-D-gluconate + NAD+ <=> D-Ribulose 5-phosphate + CO2 + NADH + H+ (R10221, EC 1.1.1.343). Catalysed by 6-phosphogluconate dehydrogenase: DNFV4_02575.
4) D-Ribulose 5-phosphate <=> D-Xylulose 5-phosphate (R01529, EC 5.1.3.1). Catalysed by ribulose-phosphate 3-epimerase: DNFV4_00613.
5) From the product of step 3: D-Ribulose 5-phosphate <=> D-Ribose 5-phosphate. D-Ribose 5-phosphate <=> D-Ribulose 5-phosphate (R01056, EC 5.3.1.6). Catalysed by ribose 5-phosphate isomerase A: DNFV4_00554.
6) D-Ribose 5-phosphate + D-Xylulose 5-phosphate <=> Sedoheptulose 7-phosphate + D-Glyceraldehyde 3-phosphate. Sedoheptulose 7-phosphate + D-Glyceraldehyde 3-phosphate <=> D-Ribose 5-phosphate + D-Xylulose 5-phosphate (R01641, EC 2.2.1.1). Catalysed by transketolase: DNFV4_00027, DNFV4_02781.
7) Sedoheptulose 7-phosphate + D-Glyceraldehyde 3-phosphate <=> D-Erythrose 4-phosphate + D-Fructose 6-phosphate (R08575, EC 2.2.1.2). Catalysed by transaldolase: DNFV4_00766, DNFV4_01218.
8) D-Erythrose 4-phosphate + D-Xylulose 5-phosphate <=> D-Fructose 6-phosphate + D-Glyceraldehyde 3-phosphate. D-Fructose 6-phosphate + D-Glyceraldehyde 3-phosphate <=> D-Erythrose 4-phosphate + D-Xylulose 5-phosphate (R01067, EC 2.2.1.1). Catalysed by transketolase: DNFV4_00027, DNFV4_02781.
9) D-Fructose 6-phosphate <=> alpha-D-Glucose 6-phosphate. alpha-D-Glucose 6-phosphate <=> D-Fructose 6-phosphate (R13199, EC 5.3.1.9). Catalysed by glucose-6-phosphate isomerase: DNFV4_02541.
10) alpha-D-Glucose 6-phosphate <=> beta-D-Glucose 6-phosphate (R02739, EC 5.3.1.9). Catalysed by glucose-6-phosphate isomerase: DNFV4_02541.

## Reaction sequence 2 (genes listed for only part of it)
1) Sulfate <=> Adenylyl sulfate. ATP + Sulfate <=> Diphosphate + Adenylyl sulfate (R00529, EC 2.7.7.4). Catalysed by bifunctional enzyme CysN/CysC: DNFV4_00629; sulfate adenylyltransferase subunit 2: DNFV4_00252, DNFV4_00628.
2) Adenylyl sulfate <=> 3'-Phosphoadenylyl sulfate. ATP + Adenylyl sulfate <=> ADP + 3'-Phosphoadenylyl sulfate (R00509, EC 2.7.1.25). Catalysed by adenylylsulfate kinase: DNFV4_00704, DNFV4_04333; bifunctional enzyme CysN/CysC: DNFV4_00629.
3) 3'-Phosphoadenylyl sulfate <=> Sulfite. Thioredoxin + 3'-Phosphoadenylyl sulfate <=> Thioredoxin disulfide + Sulfite + Adenosine 3',5'-bisphosphate (R02021, EC 1.8.4.8). Catalysed by phosphoadenosine phosphosulfate reductase: DNFV4_00625.
4) Sulfite <=> Hydrogen sulfide. Reaction R00858 or R00859. No gene is listed for this step.

## Reaction sequence 3 (genes listed for only part of it)
1) Acetyl-CoA <=> Pyruvate. 2 Reduced ferredoxin + Acetyl-CoA + CO2 + 2 H+ <=> 2 Oxidized ferredoxin + Pyruvate + CoA (R01196, EC 1.2.7.1). Catalysed by pyruvate ferredoxin oxidoreductase alpha subunit: DNFV4_01103, DNFV4_01265; pyruvate ferredoxin oxidoreductase beta subunit: DNFV4_01099, DNFV4_01264; pyruvate ferredoxin oxidoreductase delta subunit: DNFV4_01262; pyruvate ferredoxin oxidoreductase gamma subunit: DNFV4_01100, DNFV4_01263.
2) Pyruvate <=> Phosphoenolpyruvate. ATP + Pyruvate + Orthophosphate <=> AMP + Phosphoenolpyruvate + Diphosphate (R00206, EC 2.7.9.1). Catalysed by pyruvate, orthophosphate dikinase: DNFV4_02791.
3) Phosphoenolpyruvate <=> Oxaloacetate. Reaction R00345. No gene is listed for this step.
* Alternative to steps 2-3: Pyruvate <=> Oxaloacetate. ATP + Pyruvate + HCO3- <=> ADP + Orthophosphate + Oxaloacetate (R00344, EC 6.4.1.1). Catalysed by pyruvate carboxylase subunit A: DNFV4_01521; pyruvate carboxylase subunit B: DNFV4_01520.
4) Oxaloacetate <=> (S)-Malate. (S)-Malate + NAD+ <=> Oxaloacetate + NADH + H+ (R00342, EC 1.1.1.37). Catalysed by malate dehydrogenase: DNFV4_03680.
5) (S)-Malate <=> Fumarate. (S)-Malate <=> Fumarate + H2O (R01082, EC 4.2.1.2). Catalysed by fumarate hydratase, class II: DNFV4_02489.
6) Fumarate <=> Succinate. Quinone + Succinate <=> Hydroquinone + Fumarate (R02164, EC 1.3.5.1). Catalysed by succinate dehydrogenase flavoprotein subunit: DNFV4_00491; succinate dehydrogenase iron-sulfur subunit: DNFV4_02864; succinate dehydrogenase cytochrome b subunit: DNFV4_02773.
7) Succinate <=> Succinyl-CoA. ATP + Succinate + CoA <=> ADP + Orthophosphate + Succinyl-CoA (R00405, EC 6.2.1.5). Catalysed by succinyl-CoA synthetase alpha subunit: DNFV4_01119; succinyl-CoA synthetase beta subunit: DNFV4_01117.
8) Succinyl-CoA <=> 2-Oxoglutarate. Reaction R01197. No gene is listed for this step.
9) 2-Oxoglutarate <=> Isocitrate. Isocitrate + NADP+ <=> 2-Oxoglutarate + CO2 + NADPH + H+ (R00267, EC 1.1.1.42). Catalysed by isocitrate dehydrogenase: DNFV4_01114.
10) Isocitrate <=> cis-Aconitate. Isocitrate <=> cis-Aconitate + H2O (R01900, EC 4.2.1.3). Catalysed by aconitate hydratase: DNFV4_01113.
11) cis-Aconitate <=> Citrate. Citrate <=> cis-Aconitate + H2O (R01325, EC 4.2.1.3). Catalysed by aconitate hydratase: DNFV4_01113.
12) Citrate <=> (3S)-Citryl-CoA. Reaction R01322. No gene is listed for this step.
13) (3S)-Citryl-CoA <=> Oxaloacetate + Acetyl-CoA. Reaction R00354. No gene is listed for this step.
* Alternative to steps 12-13: Citrate <=> Acetyl-CoA. ATP + Citrate + CoA <=> ADP + Orthophosphate + Acetyl-CoA + Oxaloacetate (R00352, EC 2.3.3.8). Catalysed by ATP-citrate lyase alpha-subunit: DNFV4_01112; ATP-citrate lyase beta-subunit: DNFV4_01110.

## Reaction sequence 4 (genes listed for only part of it)
1) CO2 + D-Ribulose 1,5-bisphosphate <=> 3-Phospho-D-glycerate. Reaction R00024. No gene is listed for this step.
2) 3-Phospho-D-glycerate <=> 3-Phospho-D-glyceroyl phosphate. ATP + 3-Phospho-D-glycerate <=> ADP + 3-Phospho-D-glyceroyl phosphate (R01512, EC 2.7.2.3). Catalysed by phosphoglycerate kinase: DNFV4_01381.
3) 3-Phospho-D-glyceroyl phosphate <=> D-Glyceraldehyde 3-phosphate. D-Glyceraldehyde 3-phosphate + Orthophosphate + NAD+ <=> 3-Phospho-D-glyceroyl phosphate + NADH + H+ (R01061, EC 1.2.1.12). Catalysed by glyceraldehyde 3-phosphate dehydrogenase (phosphorylating): DNFV4_01382.
4) D-Glyceraldehyde 3-phosphate <=> Glycerone phosphate (R01015, EC 5.3.1.1). Catalysed by triosephosphate isomerase (TIM): DNFV4_01380.
5) D-Glyceraldehyde 3-phosphate + Glycerone phosphate <=> D-Fructose 1,6-bisphosphate. D-Fructose 1,6-bisphosphate <=> Glycerone phosphate + D-Glyceraldehyde 3-phosphate (R01068, EC 4.1.2.13). Catalysed by fructose 1,6-bisphosphate aldolase/phosphatase: DNFV4_04280; fructose-bisphosphate aldolase, class I: DNFV4_03078.
6) D-Fructose 1,6-bisphosphate <=> D-Fructose 6-phosphate. D-Fructose 1,6-bisphosphate + H2O <=> D-Fructose 6-phosphate + Orthophosphate (R00762, EC 3.1.3.11). Catalysed by fructose 1,6-bisphosphate aldolase/phosphatase: DNFV4_04280; fructose-1,6-bisphosphatase I: DNFV4_03079.
7) D-Fructose 6-phosphate + D-Glyceraldehyde 3-phosphate <=> D-Erythrose 4-phosphate + D-Xylulose 5-phosphate. Reaction R01067 (DNFV4_00027, DNFV4_02781), as in step 8 of reaction sequence 1.
8) D-Erythrose 4-phosphate + Glycerone phosphate <=> Sedoheptulose 1,7-bisphosphate. Sedoheptulose 1,7-bisphosphate <=> Glycerone phosphate + D-Erythrose 4-phosphate (R01829, EC 4.1.2.13). Catalysed by fructose-bisphosphate aldolase, class I: DNFV4_03078.
9) From the product of step 7: D-Erythrose 4-phosphate + D-Fructose 6-phosphate <=> Sedoheptulose 7-phosphate + D-Glyceraldehyde 3-phosphate. Reaction R08575 (DNFV4_00766, DNFV4_01218), as in step 7 of reaction sequence 1.
10) From the product of step 8: Sedoheptulose 1,7-bisphosphate <=> Sedoheptulose 7-phosphate. Reaction R01845. No gene is listed for this step.
11) Sedoheptulose 7-phosphate + D-Glyceraldehyde 3-phosphate <=> D-Ribose 5-phosphate + D-Xylulose 5-phosphate. Reaction R01641 (DNFV4_00027, DNFV4_02781), as in step 6 of reaction sequence 1.
12) D-Ribose 5-phosphate <=> D-Ribulose 5-phosphate. Reaction R01056 (DNFV4_00554), as in step 5 of reaction sequence 1.
13) From the product of step 11: D-Xylulose 5-phosphate <=> D-Ribulose 5-phosphate. Reaction R01529 (DNFV4_00613), as in step 4 of reaction sequence 1.
14) D-Ribulose 5-phosphate <=> D-Ribulose 1,5-bisphosphate. Reaction R01523. No gene is listed for this step.

## Reaction sequence 5 (genes listed for only part of it)
1) Glycine <=> L-Serine. 5,10-Methylenetetrahydrofolate + Glycine + H2O <=> Tetrahydrofolate + L-Serine (R00945, EC 2.1.2.1). Catalysed by glycine hydroxymethyltransferase: DNFV4_00304.
2) L-Serine <=> Hydroxypyruvate. L-Serine + Glyoxylate <=> Hydroxypyruvate + Glycine (R00588, EC 2.6.1.45). Catalysed by alanine-glyoxylate transaminase / serine-glyoxylate transaminase / serine-pyruvate transaminase: DNFV4_01484.
3) Hydroxypyruvate <=> D-Glycerate. Reaction R01388. No gene is listed for this step.
4) D-Glycerate <=> 2-Phospho-D-glycerate. D-Glycerate + ATP <=> 2-Phospho-D-glycerate + ADP (R08572, EC 2.7.1.165). Catalysed by glycerate 2-kinase: DNFV4_00763.
5) 2-Phospho-D-glycerate <=> Phosphoenolpyruvate. 2-Phospho-D-glycerate <=> Phosphoenolpyruvate + H2O (R00658, EC 4.2.1.11). Catalysed by enolase 1/2/3: DNFV4_03029.
6) Phosphoenolpyruvate <=> Oxaloacetate. Reaction R00345. No gene is listed for this step.
7) Oxaloacetate <=> (S)-Malate. Reaction R00342 (DNFV4_03680), as in step 4 of reaction sequence 3.
8) (S)-Malate <=> L-Malyl-CoA. Reaction R01256. No gene is listed for this step.
9) L-Malyl-CoA <=> Glyoxylate. Reaction R00473. No gene is listed for this step.
10) Glyoxylate <=> Glycine. Reaction R00588 (DNFV4_01484), as in step 2 of reaction sequence 5.

## Reaction sequence 6 (genes listed for only part of it)
1) CO2 <=> CO. Reaction R07157. No gene is listed for this step.
2) From the substrate of step 1: CO2 <=> Formate. Formate + NADP+ <=> CO2 + NADPH + H+ (R00134, EC 1.17.1.10). Catalysed by formate dehydrogenase (NADP+) alpha subunit: DNFV4_00402, DNFV4_00911.
3) Formate + Tetrahydrofolate <=> 10-Formyltetrahydrofolate. Tetrahydrofolate + Formate + ATP <=> ADP + Orthophosphate + 10-Formyltetrahydrofolate (R00943, EC 6.3.4.3). Catalysed by formate--tetrahydrofolate ligase: DNFV4_03864.
4) 10-Formyltetrahydrofolate <=> 5,10-Methenyltetrahydrofolate. 5,10-Methenyltetrahydrofolate + H2O <=> 10-Formyltetrahydrofolate + H+ (R01655, EC 3.5.4.9). Catalysed by methylenetetrahydrofolate dehydrogenase (NADP+) / methenyltetrahydrofolate cyclohydrolase: DNFV4_01083.
5) 5,10-Methenyltetrahydrofolate <=> 5,10-Methylenetetrahydrofolate. 5,10-Methylenetetrahydrofolate + NADP+ <=> 5,10-Methenyltetrahydrofolate + NADPH (R01220, EC 1.5.1.5). Catalysed by methylenetetrahydrofolate dehydrogenase (NADP+) / methenyltetrahydrofolate cyclohydrolase: DNFV4_01083.
6) 5,10-Methylenetetrahydrofolate <=> 5-Methyltetrahydrofolate. 5-Methyltetrahydrofolate + NAD+ <=> 5,10-Methylenetetrahydrofolate + NADH + H+ (R07168, EC 1.5.1.54). Catalysed by methylenetetrahydrofolate reductase (NADH): DNFV4_01084.
7) CO + 5-Methyltetrahydrofolate <=> Tetrahydrofolate + Acetyl-CoA. Reaction R02289 then R08433 or R10243. No gene is listed for this step.

## Reaction sequence 7
1) Nitrate <=> Nitrite. Nitrite + Acceptor + H2O <=> Nitrate + Reduced acceptor (R00798, EC 1.7.99.-). Catalysed by nitrate reductase / nitrite oxidoreductase, alpha subunit: DNFV4_00533, DNFV4_00537, DNFV4_03896; nitrate reductase / nitrite oxidoreductase, beta subunit: DNFV4_00532, DNFV4_00536, DNFV4_03895.
2) Nitrite <=> Ammonia. Ammonia + 2 H2O + 6 Oxidized ferredoxin <=> Nitrite + 6 Reduced ferredoxin + 6 H+ (R00790, EC 1.7.7.1). Catalysed by ferredoxin-nitrite reductase: DNFV4_00624, DNFV4_01720.

## Further reactions
* Acetyl-CoA <=> Malonyl-CoA. ATP + Acetyl-CoA + HCO3- <=> ADP + Orthophosphate + Malonyl-CoA (R00742, EC 6.4.1.2). Catalysed by acetyl-CoA carboxylase, biotin carboxylase subunit: DNFV4_02841; acetyl-CoA carboxylase carboxyl transferase subunit alpha: DNFV4_02900; acetyl-CoA carboxylase carboxyl transferase subunit beta: DNFV4_01937; acetyl-CoA carboxylase biotin carboxyl carrier protein: DNFV4_02840.
* Propenoyl-CoA <=> Propanoyl-CoA. Propanoyl-CoA + NADP+ <=> Propenoyl-CoA + NADPH + H+ (R00919, EC 1.3.1.-). Catalysed by acrylyl-CoA reductase (NADPH): DNFV4_04305.
* (S)-Methylmalonyl-CoA <=> (R)-Methylmalonyl-CoA. (R)-Methylmalonyl-CoA <=> (S)-Methylmalonyl-CoA (R02765, EC 5.1.99.1). Catalysed by methylmalonyl-CoA/ethylmalonyl-CoA epimerase: DNFV4_04051.
* (R)-Methylmalonyl-CoA <=> Succinyl-CoA (R00833, EC 5.4.99.2). Catalysed by methylmalonyl-CoA mutase, N-terminal domain: DNFV4_00342.
* (S)-3-Hydroxybutanoyl-CoA <=> Acetoacetyl-CoA. (S)-3-Hydroxybutanoyl-CoA + NAD+ <=> Acetoacetyl-CoA + NADH + H+ (R01975, EC 1.1.1.35). Catalysed by 3-hydroxyacyl-CoA dehydrogenase: DNFV4_00355.
* Acetoacetyl-CoA <=> Acetyl-CoA. 2 Acetyl-CoA <=> CoA + Acetoacetyl-CoA (R00238, EC 2.3.1.9). Catalysed by acetyl-CoA C-acetyltransferase: DNFV4_00344, DNFV4_00354.
* Catechol <=> 2-Hydroxymuconate semialdehyde. Catechol + Oxygen <=> 2-Hydroxymuconate semialdehyde (R00816, EC 1.13.11.2). Catalysed by catechol 2,3-dioxygenase: DNFV4_00020.
* 2-Hydroxymuconate <=> gamma-Oxalocrotonate (R03966, EC 5.3.2.6). Catalysed by 4-oxalocrotonate tautomerase: DNFV4_00132, DNFV4_02163, DNFV4_03848.
* 4-Methylcatechol <=> 2-Hydroxy-5-methyl-cis,cis-muconic semialdehyde. 4-Methylcatechol + Oxygen <=> 2-Hydroxy-5-methyl-cis,cis-muconic semialdehyde (R05295, EC 1.13.11.2). Catalysed by catechol 2,3-dioxygenase: DNFV4_00020.
* 2-Hydroxy-5-methyl-cis,cis-muconate <=> 2-Oxo-5-methyl-cis-muconate (R05389, EC 5.3.2.6). Catalysed by 4-oxalocrotonate tautomerase: DNFV4_00132, DNFV4_02163, DNFV4_03848.
* (2S)-Ethylmalonyl-CoA <=> (2R)-Ethylmalonyl-CoA (R09979, EC 5.1.99.1). Catalysed by methylmalonyl-CoA/ethylmalonyl-CoA epimerase: DNFV4_04051.
* Oxaloacetate + Acetyl-CoA <=> Citrate. Citrate + CoA <=> Acetyl-CoA + H2O + Oxaloacetate (R00351, EC 2.3.3.1). Catalysed by citrate synthase: DNFV4_00068, DNFV4_00333, DNFV4_02487.
* Isocitrate <=> Oxalosuccinate. Isocitrate + NADP+ <=> Oxalosuccinate + NADPH + H+ (R01899, EC 1.1.1.42). Catalysed by isocitrate dehydrogenase: DNFV4_01114.
* Oxalosuccinate <=> 2-Oxoglutarate. Oxalosuccinate <=> 2-Oxoglutarate + CO2 (R00268, EC 1.1.1.42). Catalysed by isocitrate dehydrogenase: DNFV4_01114.
* 2-Oxoglutarate <=> L-Glutamate. L-Glutamate + NADP+ + H2O <=> 2-Oxoglutarate + Ammonia + NADPH + H+ (R00248, EC 1.4.1.13, 1.4.1.3). Catalysed by glutamate dehydrogenase (NAD(P)+): DNFV4_00656; glutamate synthase (NADPH) small chain: DNFV4_03551.
* L-2-Aminoadipate 6-semialdehyde <=> L-2-Aminoadipate (R13037). Catalysed by L-aminoadipate-semialdehyde dehydrogenase: DNFV4_04052.
* trans-Cinnamate <=> cis-3-(3-Carboxyethenyl)-3,5-cyclohexadiene-1,2-diol. trans-Cinnamate + Oxygen + NADH + H+ <=> cis-3-(3-Carboxyethenyl)-3,5-cyclohexadiene-1,2-diol + NAD+ (R06783, EC 1.14.12.19). Catalysed by 3-phenylpropionate/trans-cinnamate dioxygenase ferredoxin reductase component: DNFV4_00204.
* (3S)-3-Hydroxyadipyl-CoA <=> 3-Oxoadipyl-CoA. (3S)-3-Hydroxyadipyl-CoA + NAD+ <=> 3-Oxoadipyl-CoA + NADH + H+ (R06941, EC 1.1.1.157). Catalysed by 3-hydroxybutyryl-CoA dehydrogenase: DNFV4_00343.
* Acetate <=> Acetyl phosphate. ATP + Acetate <=> ADP + Acetyl phosphate (R00315, EC 2.7.2.1). Catalysed by acetate kinase: DNFV4_02539.
* Acetate <=> Acetyl-CoA. ATP + Acetate + CoA <=> AMP + Diphosphate + Acetyl-CoA (R00235, EC 6.2.1.1). Catalysed by acetyl-CoA synthetase: DNFV4_02804, DNFV4_04312.
* Maleic acid <=> Fumarate (R01087, EC 5.2.1.1). Catalysed by maleate isomerase: DNFV4_00133.
* (2R)-3-Sulfolactate <=> 3-Sulfopyruvate. (2R)-3-Sulfolactate + NAD+ <=> 3-Sulfopyruvate + NADH + H+ (R07136, EC 1.1.1.37). Catalysed by malate dehydrogenase: DNFV4_03680.
* 3-Sulfopyruvate <=> Sulfoacetaldehyde. 3-Sulfopyruvate <=> Sulfoacetaldehyde + CO2 (R05774, EC 4.1.1.79). Catalysed by sulfopyruvate decarboxylase subunit beta: DNFV4_01005.
* L-Aspartate <=> 4-Phospho-L-aspartate. ATP + L-Aspartate <=> ADP + 4-Phospho-L-aspartate (R00480, EC 2.7.2.4). Catalysed by aspartate kinase: DNFV4_04103.
* 4-Phospho-L-aspartate <=> L-Aspartate 4-semialdehyde. L-Aspartate 4-semialdehyde + Orthophosphate + NADP+ <=> 4-Phospho-L-aspartate + NADPH + H+ (R02291, EC 1.2.1.11). Catalysed by aspartate-semialdehyde dehydrogenase: DNFV4_01302.
* D-Fructose 6-phosphate <=> D-Fructose 1,6-bisphosphate. ATP + D-Fructose 6-phosphate <=> ADP + D-Fructose 1,6-bisphosphate (R00756, EC 2.7.1.11). Catalysed by ATP-dependent phosphofructokinase / diphosphate-dependent phosphofructokinase: DNFV4_02538, DNFV4_04279.
* Hydroxylamine <=> Nitrite. Hydroxylamine + H2O + 4 Ferricytochrome c <=> Nitrite + 4 Ferrocytochrome c + 5 H+ (R10164, EC 1.7.2.6). Catalysed by hydroxylamine dehydrogenase: DNFV4_01719.
* Nitrite <=> Nitric oxide. Nitric oxide + H2O + Ferricytochrome c <=> Nitrite + Ferrocytochrome c + H+ (R00783, EC 1.7.2.1). Catalysed by nitrite reductase (NO-forming): DNFV4_02779.
* Nitrite <=> Nitric oxide. Nitric oxide + H2O + Oxidized azurin <=> Nitrite + Reduced azurin + H+ (R00785, EC 1.7.2.1). Catalysed by nitrite reductase (NO-forming): DNFV4_02779.
* Nitrate <=> Nitrite. Nitrate + Hydroquinone <=> Nitrite + Quinone + H2O (R09497, EC 1.7.5.1). Catalysed by nitrate reductase / nitrite oxidoreductase, alpha subunit: DNFV4_00533, DNFV4_00537, DNFV4_03896; nitrate reductase / nitrite oxidoreductase, beta subunit: DNFV4_00532, DNFV4_00536, DNFV4_03895.
* Nitrite <=> Ammonia. Ammonia + 2 H2O + 6 Ferricytochrome c <=> Nitrite + 6 Ferrocytochrome c + 6 H+ (R05712, EC 1.7.2.2). Catalysed by cytochrome c nitrite reductase small subunit: DNFV4_01907, DNFV4_03388.
* Thiosulfate <=> Sulfate. Thiosulfate + 5 H2O + 8 Ferricytochrome c <=> 2 Sulfate + 8 Ferrocytochrome c + 10 H+ (R10151). Catalysed by sulfane dehydrogenase subunit SoxC: DNFV4_00024, DNFV4_02155; S-disulfanyl-L-cysteine oxidoreductase SoxD: DNFV4_00025, DNFV4_02154.
* 2-Methylcitrate <=> (Z)-But-2-ene-1,2,3-tricarboxylate. 2-Methylcitrate <=> (Z)-But-2-ene-1,2,3-tricarboxylate + H2O (R04424, EC 4.2.1.79). Catalysed by 2-methylcitrate dehydratase: DNFV4_00335.
* Pyruvate <=> Phosphoenolpyruvate. ATP + Pyruvate <=> ADP + Phosphoenolpyruvate (R00200, EC 2.7.1.40). Catalysed by pyruvate kinase: DNFV4_04315, DNFV4_04542.

This pathway is Microbial metabolism in diverse environments - Nitrospira tepida.
KEGG pathway nti01120
Class: Pathway map
